Exchange and demand reactions in an organism or community that the file does not name
Subsystem of ModelinRefCondition_ade (SystemsBioinformatics/cbmpy), a genome-scale metabolic model of an organism or community that the file does not name. It holds 61 reactions.

Boundary reactions, cytosol, both ways: DNA; Cyanophycin (multi-Larginyl-poli [L--aspartic acid]) polimer (n); Growing PHB granule; N1-(alpha-D-ribosyl)-5,6-dimethylbenzimidazole.

Boundary reactions, extracellular space, both ways: Phosphate; Fe3+; potassium; Sulfate; H2O; Cu2+; Fe2+; magnesium; Bicarbonate; O2; Sodium; Mn2+; Molybdate; Nitrate; nickel; Calcium; Co2+; H+; Zinc.

Boundary reactions, extracellular space, leaves the system: L-Alanine; L-Glutamate; L-Lysine; Glycine; Ammonium; L-Malate; Succinate; Spermidine; L-Histidine; Cyanate; H2; Pyruvate; L-Leucine; Acetate; Citrate; L-Serine; L-Glutamine; butane-2,3-diol; Putrescine; L-Arginine; D-Glucose; Fumarate; L-Proline; Ethanol; Urea; D-Fructose; CO2; Carbon monoxide; Sucrose; 2-Oxoglutarate; 2-(beta-D-Glucosyl)-sn-glycerol.

Boundary reactions, cytosol, leaves the system: Glycogen; 5-Methylthio-5-deoxy-D-ribulose 1-phosphate; PHB granule; DNA 5-methylcytosine; Adenine; Cyanophycin (multi-Larginyl-poli [L--aspartic acid]) polimer (n+2).

Boundary reactions, extracellular space, enters the system: Photon.